NAD phosphorylation and dephosphorylation in Phenylobacterium zucineum
Subsystem of Phenylobacterium-zucineum (paromita98/RECONSTRUCTION-OF-GENOME-SCALE-METABOLIC-MODEL), a genome-scale metabolic model of Phenylobacterium zucineum. It holds 13 reactions and 7 genes.

reaction | equation | compartment | EC | gene rule | PMID
ATP:NAD+ 2'-phosphotransferase | ATP + NAD -> H+ + ADP + NADP | cytosol | 2.7.1.23 | NC_011144_1_1354733_1354038 | -
Glycerone phosphate phosphohydrolase (alkaline optimum) | H2O + Glycerone-phosphate -> Phosphate + Glycerone | cytosol | 3.1.3.2 | NC_011144_1_2794286_2792778 or NC_011144_1_3126845_3128302 or NC_011144_1_321696_320914 or NC_011144_1_416858_418489 | -
thiamin monophosphate phosphohydrolase | H2O + Thiamine phosphate -> Phosphate + Thiamin | cytosol | 3.1.3.2 | NC_011144_1_2794286_2792778 or NC_011144_1_3126845_3128302 or NC_011144_1_321696_320914 or NC_011144_1_416858_418489 | -
4-Nitrophenyl phosphate phosphohydrolase | H2O + 4-Nitrophenyl phosphate -> Phosphate + PNP | cytosol | 3.1.3.2 | NC_011144_1_2794286_2792778 or NC_011144_1_3126845_3128302 or NC_011144_1_321696_320914 or NC_011144_1_416858_418489 | -
2-Amino-4-hydroxy-6-(erythro-1,2,3-trihydroxypropyl) dihydropteridine triphosphate phosphohydrolase (alkaline optimum) | 3 H2O + 7,8-Dihydroneopterin 3'-triphosphate -> 2 H+ + 3 Phosphate + Dihydroneopterin | cytosol | 3.1.3.2, 3.1.3.1 | NC_011144_1_2794286_2792778 or NC_011144_1_3126845_3128302 or NC_011144_1_321696_320914 or NC_011144_1_416858_418489 | -
NAD(P) transhydrogenase (periplasm) | NADH [cytosol] + NADP [cytosol] + 2 H+ [extracellular space] -> 2 H+ [cytosol] + NAD [cytosol] + NADPH [cytosol] | several | 7.1.1.1, 1.6.1.5 | NC_011144_1_3527841_3526429 and NC_011144_1_3529498_3528062 | -
NAD kinase (GTP) | NAD + GTP -> H+ + NADP + GDP | cytosol | 2.7.1.23 | NC_011144_1_1354733_1354038 | -
NAD kinase (dATP) | NAD + dATP -> H+ + NADP + dADP | cytosol | 2.7.1.23 | NC_011144_1_1354733_1354038 | -
NAD kinase (dGTP) | NAD + dGTP -> H+ + NADP + dGDP | cytosol | 2.7.1.23 | NC_011144_1_1354733_1354038 | -
NAD kinase (dCTP) | NAD + dCTP -> H+ + NADP + dCDP | cytosol | 2.7.1.23 | NC_011144_1_1354733_1354038 | -
NAD kinase (dTTP) | NAD + TTP -> H+ + NADP + dTDP | cytosol | 2.7.1.23 | NC_011144_1_1354733_1354038 | -
alkaline phosphatase | H2O + ethylphosphate -> Phosphate + Ethanol | cytosol | 3.1.3.2, 3.1.3.1 | NC_011144_1_2794286_2792778 or NC_011144_1_3126845_3128302 or NC_011144_1_321696_320914 or NC_011144_1_416858_418489 | -
TRANS-RXN0-277.cp | NADH [cytosol] + NADP [cytosol] + H+ [extracellular space] -> H+ [cytosol] + NAD [cytosol] + NADPH [cytosol] | several | 7.1.1.1, 1.6.1.5 | NC_011144_1_3527841_3526429 and NC_011144_1_3529498_3528062 | -

Genes: NC_011144_1_1354733_1354038, NC_011144_1_2794286_2792778, NC_011144_1_3126845_3128302, NC_011144_1_321696_320914, NC_011144_1_416858_418489, NC_011144_1_3527841_3526429, NC_011144_1_3529498_3528062